sucrose biosynthesis II in Roseburia inulinivorans DSM 16841
Subsystem of Generated by homology with MetaCyc database (JunGeng/Microbiota-D3), a genome-scale metabolic model of Roseburia inulinivorans DSM 16841. It holds 3 reactions and 6 genes.

1. glucokinase;alpha-D-glucopyranose 6-kinase;ATP:D-glucose 6-phosphotransferase;hexokinase (GLUCOKIN-RXN), EC 2.7.1.1, 2.7.1.2
   ATP + D-Glucose -> ADP + D-glucose-6-phosphate + H+  (system)
   Genes: LK408_RS06565 [WP_007883639.1] or LK408_RS05655 [WP_007890168.1]

2. phosphoglucomutase;alpha-phosphoglucomutase (PHOSPHOGLUCMUT-RXN), EC 5.4.2.2
   alpha-D-glucopyranose 1-phosphate <-> D-glucose-6-phosphate  (system)
   Genes: LK408_RS09940 [WP_007884728.1] or WP_044927942.1

3. phosphohexose isomerase;phosphoglucose isomerase;glucose-6-phosphate isomerase;Glucose-6-phosphate isomerase;glucose 6-phosphate isomerase (PGLUCISOM-RXN), EC 5.3.1.9
   D-glucose-6-phosphate <-> beta-D-fructofuranose 6-phosphate  (system)
   Genes: LK408_RS14155 [WP_007887238.1] or LK408_RS06155 [WP_044926920.1]

Genes: LK408_RS06565, LK408_RS05655, LK408_RS09940, WP_044927942.1, LK408_RS14155, LK408_RS06155